272944.4 (emmamglass/PATHGENN): Lysine biosynthesis
Organism: Rickettsia conorii str. Malish 7
7 reactions and 10 genes.
The model file names no subsystems; reactions are grouped by the subsystem or pathway that their identifiers have in BiGG, VMH, KEGG or MetaCyc, so a group may be only a fragment of its pathway.
Gene identifiers with a prefix, such as rri:A1G_01080, appear to be sequence matches in KEGG and can belong to other species.

1. (S)-2,3,4,5-tetrahydropyridine-2,6-dicarboxylate:NAD(P)+ oxidoreductase (rxn27816_c), EC 1.3.1.26
   tetrahydrodipicolinate + NAD <=> Dihydrodipicolinate + NADH + H+  (cytosol)
   Genes: rri:A1G_01080

2. (S)-2,3,4,5-tetrahydropyridine-2,6-dicarboxylate:NAD(P)+ oxidoreductase (rxn27815_c), EC 1.3.1.26
   NADP + tetrahydrodipicolinate <=> NADPH + H+ + Dihydrodipicolinate  (cytosol)
   Genes: rri:A1G_01080

3. Succinyl-Coa:2,3,4,5-Tetrahydropyridine-2,6-Dicarboxylate N-Succinyltransferase (rxn03031_c), EC 2.3.1.117
   H2O + Succinyl-CoA + tetrahydrodipicolinate <=> N-Succinyl-L-2-amino-6-oxopimelate + CoA  (cytosol)
   Genes: rco:RC0243

4. N-Succinyl-LL-2,6-diaminoheptanedioate amidohydrolase (rxn01973_c), EC 3.5.1.18
   N-Succinyl-L-2,6-diaminopimelate + H2O <=> Succinate + LL-2,6-Diaminopimelate  (cytosol)
   Genes: rpk:RPR_07630

5. DAPE (rxn27789_c), EC 5.1.1.7
   LL-2,6-Diaminopimelate <=> meso-2,6-Diaminopimelate  (cytosol)
   Genes: rco:RC0579

6. Udp-N-Acetylmuramoyl-L-Alanyl-D-Glutamate:(L)-Meso-2,6-Diaminoheptanedioate Gamma-Ligase (Adp-Forming) (rxn02011_c), EC 6.3.2.13
   meso-2,6-Diaminopimelate + ATP + UDP-N-acetylmuramoyl-L-alanyl-D-glutamate => UDP-N-acetylmuramoyl-L-alanyl-D-gamma-glutamyl-meso-2-6-diaminopimelate + ADP + Phosphate + H+  (cytosol)
   Genes: dvn:HQ394_11135 or rco:RC0912

7. UDP-N-acetylmuramoyl-L-alanyl-D-glutamyl-meso-2,6-diaminopimeloyl-D-alanyl-D-alanine synthetase (rxn13914_c), EC 6.3.2.10, 6.3.2.15
   UDP-N-acetylmuramoyl-L-alanyl-D-gamma-glutamyl-meso-2-6-diaminopimelate + ATP + Ala-Ala <=> UDP-N-acetylmuramoyl-L-alanyl-D-glutamyl-6-carboxy-L-lysyl-D-alanyl- D-alanine + ADP + Phosphate + H+  (cytosol)
   Genes: hmo:HM1_1592 or rco:RC0911 or halk:CUU95_12670 or net:Neut_0907